One subsystem of Lactobacillus rhamnosus strain WQ2 (Tjmoutinho/Lactobacillus), a genome-scale metabolic model of Lacticaseibacillus rhamnosus: 10 reactions and 9 genes.
The model file names no subsystems; reactions are grouped by the subsystem or pathway that their identifiers have in BiGG, VMH, KEGG or MetaCyc, so a group may be only a fragment of its pathway.

reaction | equation | compartment | EC | gene rule | PMID
sn-Glycero-3-phosphocholine glycerophosphohydrolase | H2O + Glycerophosphocholine -> H+ + Glycerol-3-phosphate + Choline | cytosol | 3.1.4.2, 3.1.4.46 | 47715_._249_._peg_._1385 or 47715_._249_._peg_._2396 or 47715_._249_._peg_._354 | -
sn-Glycerol-3-phosphate:NADP+ 2-oxidoreductase | NADP + Glycerol-3-phosphate <-> NADPH + H+ + Glycerone-phosphate | cytosol | 1.1.1.94 | 47715_._249_._peg_._462 or 47715_._249_._peg_._462 | -
sn-Glycerol-3-phosphate:NAD+ 2-oxidoreductase | NAD + Glycerol-3-phosphate <-> NADH + H+ + Glycerone-phosphate | cytosol | 1.1.1.8, 1.1.1.94 | 47715_._249_._peg_._462 or 47715_._249_._peg_._462 | -
Acyl-CoA:glycerone-phosphate O-acyltransferase | Glycerone-phosphate + Acyl-CoA <-> CoA + Acylglycerone phosphate | cytosol | 2.3.1.42 | 47715_._249_._peg_._108 | -
sn-Glycerol-3-phosphate:(acceptor) 2-oxidoreductase | FAD + H+ + Glycerol-3-phosphate <-> Glycerone-phosphate + FADH2 | cytosol | 1.1.5.3, 1.1.99.5 | 47715_._249_._peg_._187 | -
sn-Glycero-3-phosphoethanolamine glycerophosphohydrolase | H2O + Glycerophosphoethanolamine <-> H+ + Glycerol-3-phosphate + Aminoethanol | cytosol | 3.1.4.2, 3.1.4.46 | 47715_._249_._peg_._1385 or 47715_._249_._peg_._2396 or 47715_._249_._peg_._354 | -
CTP:sn-glycerol-3-phosphate cytidylyltransferase | CTP + Glycerol-3-phosphate -> PPi + CDPglycerol | cytosol | 2.7.7.39 | - | -
ethanolamine ammonia-lyase (acetaldehyde-forming) | Aminoethanol <-> NH3 + Acetaldehyde | cytosol | 4.3.1.7 | 47715_._249_._peg_._632 | -
ATP:choline phosphotransferase | ATP + Choline <-> ADP + H+ + Phosphocholine | cytosol | 2.7.1.32 | 47715_._249_._peg_._1078 | -
CTP:ethanolamine-phosphate cytidylyltransferase | CTP + Phosphoethanolamine <-> PPi + CDPethanolamine | cytosol | 2.7.7.14 | 47715_._249_._peg_._1326 | -

Genes: 47715_._249_._peg_._632, 47715_._249_._peg_._462, 47715_._249_._peg_._1385, 47715_._249_._peg_._2396, 47715_._249_._peg_._354, 47715_._249_._peg_._1326, 47715_._249_._peg_._1078, 47715_._249_._peg_._108, 47715_._249_._peg_._187

Subsystem: Glycerophospholipid metabolism